A KEGG organism pathway
Organism: Limnohabitans sp. 103DPR2 (Prokaryotes > Bacteria > Betaproteobacteria > Limnohabitans)
The steps and any description are KEGG's general ones. This genome's genes are matched to them by orthology.

[Reactions]
- 1-Acyl-sn-glycerol 3-phosphate => Phosphatidate. Phosphatidate + CoA <=> 1-Acyl-sn-glycerol 3-phosphate + Acyl-CoA (R02241, EC 2.3.1.51). Catalysed by 1-acyl-sn-glycerol-3-phosphate acyltransferase: plsC_1 (L103DPR2_00038), L103DPR2_02553.
- Glycerol => sn-Glycerol 3-phosphate. ATP + Glycerol <=> ADP + sn-Glycerol 3-phosphate (R00847, EC 2.7.1.30). Catalysed by glycerol kinase: glpK (L103DPR2_00462).
- Acyl phosphate + sn-Glycerol 3-phosphate => 1-Acyl-sn-glycerol 3-phosphate. Acyl phosphate + sn-Glycerol 3-phosphate <=> 1-Acyl-sn-glycerol 3-phosphate + Orthophosphate (R12241, EC 2.3.1.275). Catalysed by acyl phosphate:glycerol-3-phosphate acyltransferase: plsY (L103DPR2_02346).
- 1,2-Diacyl-sn-glycerol => Phosphatidate. ATP + 1,2-Diacyl-sn-glycerol <=> ADP + Phosphatidate (R02240, EC 2.7.1.107). Catalysed by diacylglycerol kinase (ATP): dgkA (L103DPR2_01557).
- 1,2-Diacyl-sn-glycerol => 1,2-Diacyl-3-alpha-D-glucosyl-sn-glycerol. UDP-glucose + 1,2-Diacyl-sn-glycerol <=> UDP + 1,2-Diacyl-3-alpha-D-glucosyl-sn-glycerol (R10850, EC 2.4.1.337). Catalysed by 1,2-diacylglycerol 3-alpha-glucosyltransferase/glucuronosyltransferase: mgtA (L103DPR2_01077).
- D-Glyceraldehyde <=> D-Glycerate. D-Glyceraldehyde + NAD+ + H2O <=> D-Glycerate + NADH + H+ (R01752, EC 1.2.1.3). Catalysed by aldehyde dehydrogenase (NAD+): puuC (L103DPR2_01550).
- D-Glycerate => 2-Phospho-D-glycerate. D-Glycerate + ATP <=> 2-Phospho-D-glycerate + ADP (R08572, EC 2.7.1.165). Catalysed by glycerate 2-kinase: ttuD (L103DPR2_01162).
- Acyl-[acyl-carrier protein] => Acyl phosphate. Acyl-[acyl-carrier protein] + Orthophosphate <=> Acyl phosphate + Acyl-carrier protein (R12240, EC 2.3.1.274). Catalysed by phosphate acyltransferase: plsX (L103DPR2_02434).

Name of this pathway: Glycerolipid metabolism - Limnohabitans sp. 103DPR2
KEGG pathway lim00561
Class: Metabolism > Lipid metabolism
